L_lactis_NZ9000 (DriesClose/Validation-PaRMMoSaHN): TCA cycle V (2-oxoglutarate synthase)
Organism: an organism or community that the file does not name
24 reactions and 4 genes.

1. acetyl-CoA:oxaloacetate C-acetyltransferase (thioester-hydrolysing) (rxn00256_c0), EC 2.3.3.3, 2.3.3.16, 2.3.3.1, 4.1.3.7
   H2O + Acetyl-CoA + Oxaloacetate → H+ + CoA + Citrate  (cytosol)
   Genes: KDHFCO_03375

2. citrate hydroxymutase (rxn00973_c0), EC 4.2.1.3, 4.2.1.4
   Citrate ⇌ Isocitrate  (cytosol)
   Genes: KDHFCO_03380

3. Isocitrate:NADP+ oxidoreductase (decarboxylating) (rxn00198_c0), EC 1.1.1.42
   NADP + Isocitrate → CO2 + 2-Oxoglutarate + NADPH  (cytosol)
   Genes: KDHFCO_03385

4. Isocitrate:NADP+ oxidoreductase (decarboxylating) (rxn01387_c0), EC 1.1.1.42
   NADP + Isocitrate ⇌ H+ + NADPH + Oxalosuccinate  (cytosol)
   Genes: KDHFCO_03385

5. oxalosuccinate carboxy-lyase (2-oxoglutarate-forming) (rxn00199_c0), EC 1.1.1.42
   H+ + Oxalosuccinate → CO2 + 2-Oxoglutarate  (cytosol)
   Genes: KDHFCO_03385

6. Isocitrate:NADP+ oxidoreductase (rxn15278_c0), EC 1.1.1.42
   NADP + D-threo-Isocitric acid ⇌ H+ + NADPH + Oxalosuccinate  (cytosol)
   Genes: KDHFCO_03385

7. Isocitrate:NADP+ oxidoreductase (rxn15279_c0), EC 1.1.1.42
   NADP + D-erythro-Isocitric acid ⇌ H+ + NADPH + Oxalosuccinate  (cytosol)
   Genes: KDHFCO_03385

8. isocitrate hydro-lyase (cis-aconitate-forming) (rxn01388_c0), EC 4.2.1.3, 4.2.1.4
   Isocitrate ⇌ H2O + cis-Aconitate  (cytosol)
   Genes: KDHFCO_03380

9. citrate hydro-lyase (cis-aconitate-forming) (rxn00974_c0), EC 4.2.1.3, 4.2.1.4
   Citrate ⇌ H2O + cis-Aconitate  (cytosol)
   Genes: KDHFCO_03380

10. isocitrate hydro-lyase (cis-aconitate-forming) (rxn15280_c0), EC 4.2.1.3, 4.2.1.4
   D-threo-Isocitric acid ⇌ H2O + cis-Aconitate  (cytosol)
   Genes: KDHFCO_03380

11. isocitrate hydro-lyase (cis-aconitate-forming) (rxn15281_c0), EC 4.2.1.3, 4.2.1.4
   D-erythro-Isocitric acid ⇌ H2O + cis-Aconitate  (cytosol)
   Genes: KDHFCO_03380

12. citrate hydroxymutase (rxn15171_c0), EC 4.2.1.3, 4.2.1.4
   Citrate ⇌ D-threo-Isocitric acid  (cytosol)
   Genes: KDHFCO_03380

13. Isocitrate:NADP+ oxidoreductase (decarboxylating) (rxn15022_c0), EC 1.1.1.42
   NADP + D-threo-Isocitric acid → CO2 + 2-Oxoglutarate + NADPH  (cytosol)
   Genes: KDHFCO_03385

14. citrate hydroxymutase (rxn15172_c0), EC 4.2.1.3, 4.2.1.4
   Citrate ⇌ D-erythro-Isocitric acid  (cytosol)
   Genes: KDHFCO_03380

15. Isocitrate:NADP+ oxidoreductase (decarboxylating) (rxn15023_c0), EC 1.1.1.42
   NADP + D-erythro-Isocitric acid → CO2 + 2-Oxoglutarate + NADPH  (cytosol)
   Genes: KDHFCO_03385

16. (S)-malate hydro-lyase (fumarate-forming) (rxn00799_c0), EC 4.2.1.2
   L-Malate ⇌ H2O + Fumarate  (cytosol)

17. fumarate reductase (rxn08527_c0), EC 1.3.5.1
   Fumarate + Menaquinol 8 → Succinate + Menaquinone 8  (cytosol)
   Genes: KDHFCO_02040

18. Succinate:CoA ligase (ADP-forming) (rxn00285_c0), EC 6.2.1.5
   ATP + CoA + Succinate ⇌ Phosphate + ADP + Succinyl-CoA  (cytosol)

19. fumarate reductase complex (i.e. FRD, involved in anaerobic respiration, repressed in aerobic respiration) (rxn09272_c0), EC 1.3.5.1
   Succinate + Ubiquinone-8 → Fumarate + Ubiquinol-8  (cytosol)

20. fumarate reductase (rxn08528_c0), EC 1.3.5.1
   Fumarate + 2-Demethylmenaquinol 8 → Succinate + 2-Demethylmenaquinone 8  (cytosol)
   Genes: KDHFCO_02040

21. Succinic dehydrogenase (rxn09417_c0), EC 1.3.5.1
   Succinate + Ubiquinone-6 → Fumarate + Ubiquinol-6  (cytosol)

22. succinate dehydrogenase (menaquinol 7:0 proton) (rxn13706_c0), EC 1.3.5.1
   Fumarate [cytosol] + mql7 [extracellular space] ⇌ Succinate [cytosol] + Menaquinone 7 [extracellular space]
   Genes: KDHFCO_02040

23. succinate dehydrogenase (methylmenaquinol 7: 0proton) (rxn13707_c0), EC 1.3.5.1
   Fumarate [cytosol] + methymenaquinol 7 [extracellular space] → Succinate [cytosol] + methylmenaquinone 7 [extracellular space]
   Genes: KDHFCO_02040

24. Itaconate:CoA ligase (ADP-forming) (rxn01731_c0), EC 6.2.1.5
   H+ + ATP + CoA + Itaconate ⇌ Phosphate + ADP + Itaconyl-CoA  (cytosol)